Fatty acid biosynthesis - Chlamydia trachomatis L2b/Ams3
KEGG pathway ctlm00061
Organism: Chlamydia trachomatis L2b/Ams3 (Prokaryotes > Bacteria > Chlamydiota > Chlamydia)
Projected from a reference pathway through KEGG orthologs, so not all of it need apply to this organism.
Only part of this genome's gene assignments is listed here.
Class: Metabolism > Lipid metabolism

Reactions:
- (3R)-3-Hydroxybutanoyl-[acyl-carrier protein] <=> But-2-enoyl-[acyl-carrier protein]. (3R)-3-Hydroxybutanoyl-[acyl-carrier protein] <=> But-2-enoyl-[acyl-carrier protein] + H2O (R04428, EC 4.2.1.59). Catalysed by 3-hydroxyacyl-[acyl-carrier-protein] dehydratase: L2BAMS3_00558.
- (3R)-3-Hydroxyhexanoyl-[acyl-carrier protein] <=> trans-Hex-2-enoyl-[acp]. (3R)-3-Hydroxyhexanoyl-[acyl-carrier protein] <=> trans-Hex-2-enoyl-[acp] + H2O (R04954, EC 4.2.1.59). Catalysed by 3-hydroxyacyl-[acyl-carrier-protein] dehydratase: L2BAMS3_00558.
- (3R)-3-Hydroxyoctanoyl-[acyl-carrier protein] <=> trans-Oct-2-enoyl-[acp]. (3R)-3-Hydroxyoctanoyl-[acyl-carrier protein] <=> trans-Oct-2-enoyl-[acp] + H2O (R04537, EC 4.2.1.59). Catalysed by 3-hydroxyacyl-[acyl-carrier-protein] dehydratase: L2BAMS3_00558.
- (3R)-3-Hydroxydecanoyl-[acyl-carrier protein] <=> trans-Dec-2-enoyl-[acp]. (3R)-3-Hydroxydecanoyl-[acyl-carrier protein] <=> trans-Dec-2-enoyl-[acp] + H2O (R04535, EC 4.2.1.59). Catalysed by 3-hydroxyacyl-[acyl-carrier-protein] dehydratase: L2BAMS3_00558.
- (3R)-3-Hydroxydodecanoyl-[acyl-carrier protein] <=> trans-Dodec-2-enoyl-[acp]. (3R)-3-Hydroxydodecanoyl-[acyl-carrier protein] <=> trans-Dodec-2-enoyl-[acp] + H2O (R04965, EC 4.2.1.59). Catalysed by 3-hydroxyacyl-[acyl-carrier-protein] dehydratase: L2BAMS3_00558.
- (3R)-3-Hydroxytetradecanoyl-[acyl-carrier protein] <=> trans-Tetradec-2-enoyl-[acp]. (3R)-3-Hydroxytetradecanoyl-[acyl-carrier protein] <=> trans-Tetradec-2-enoyl-[acp] + H2O (R04568, EC 4.2.1.59). Catalysed by 3-hydroxyacyl-[acyl-carrier-protein] dehydratase: L2BAMS3_00558.
- (3R)-3-Hydroxypalmitoyl-[acyl-carrier protein] <=> trans-Hexadec-2-enoyl-[acp]. (3R)-3-Hydroxypalmitoyl-[acyl-carrier protein] <=> trans-Hexadec-2-enoyl-[acp] + H2O (R04544, EC 4.2.1.59). Catalysed by 3-hydroxyacyl-[acyl-carrier-protein] dehydratase: L2BAMS3_00558.
- Acetyl-CoA <=> Malonyl-CoA. ATP + Acetyl-CoA + HCO3- <=> ADP + Orthophosphate + Malonyl-CoA (R00742, EC 6.4.1.2). Catalysed by acetyl-CoA carboxylase, biotin carboxylase subunit: L2BAMS3_00126; acetyl-CoA carboxylase biotin carboxyl carrier protein: L2BAMS3_00125.
- Malonyl-CoA => Malonyl-[acyl-carrier protein]. Malonyl-CoA + Acyl-carrier protein <=> CoA + Malonyl-[acyl-carrier protein] (R01626, EC 2.3.1.39). Catalysed by [acyl-carrier-protein] S-malonyltransferase: L2BAMS3_00243.
- (3R)-3-Hydroxyacyl-[acyl-carrier protein] <=> trans-2,3-Dehydroacyl-[acyl-carrier protein]. (3R)-3-Hydroxyacyl-[acyl-carrier protein] <=> trans-2,3-Dehydroacyl-[acyl-carrier protein] + H2O (R10208, EC 4.2.1.59). Catalysed by 3-hydroxyacyl-[acyl-carrier-protein] dehydratase: L2BAMS3_00558.
- (3R)-3-Hydroxyoctadecanoyl-[acyl-carrier protein] <=> (2E)-Octadecenoyl-[acp]. (3R)-3-Hydroxyoctadecanoyl-[acyl-carrier protein] <=> (2E)-Octadecenoyl-[acp] + H2O (R07764, EC 2.3.1.-, 4.2.1.-). Catalysed by 3-hydroxyacyl-[acyl-carrier-protein] dehydratase: L2BAMS3_00558.

Modules complete in this genome:
- Fatty acid biosynthesis, elongation (M00083)
